glycerol degradation to butanol in Gemmata massiliana
Subsystem of Gemmata_massiliana (AuReMe/HoloInteract), a genome-scale metabolic model of Gemmata massiliana. It holds 6 reactions and 7 genes.

1. phosphopyruvate hydratase (2PGADEHYDRAT-RXN)
   2-phospho-D-glycerate <=> phosphoenolpyruvate + H2O  (cytosol)
   Genes: SOIL9_RS23640

2. pyruvate kinase (PEPDEPHOS-RXN)
   H+ + phosphoenolpyruvate + ADP => pyruvate + ATP  (cytosol)
   Genes: SOIL9_RS05950

3. 2,3-bisphosphoglycerate-independent phosphoglycerate mutase (3PGAREARR-RXN)
   2-phospho-D-glycerate <=> 3-phospho-D-glycerate  (cytosol)
   Genes: (SOIL9_RS40770) or (SOIL9_RS07565)

4. phosphoglycerate kinase (PHOSGLYPHOS-RXN)
   3-phospho-D-glycerate + ATP <=> 3-phospho-D-glyceroyl phosphate + ADP  (cytosol)
   Genes: SOIL9_RS28840

5. type I glyceraldehyde-3-phosphate dehydrogenase (GAPOXNPHOSPHN-RXN)
   D-glyceraldehyde 3-phosphate + phosphate + NAD+ <=> H+ + 3-phospho-D-glyceroyl phosphate + NADH  (cytosol)
   Genes: SOIL9_RS28835

6. triose-phosphate isomerase (TRIOSEPISOMERIZATION-RXN)
   D-glyceraldehyde 3-phosphate <=> glycerone phosphate  (cytosol)
   Genes: SOIL9_RS05135